iJO1366 (DanniD3/REI601M_lokaverkefni): Transport, Inner Membrane (part 2 of 2)
Organism: Escherichia coli str. K-12 substr. MG1655
332 reactions and 248 genes.

- myo-Inositol [periplasm] + Sodium [periplasm] => myo-Inositol [cytosol] + Sodium [cytosol]. Na+/myo-inositol symporter (periplasm), encoded by yidK.
- H+ [periplasm] + Inosine [periplasm] => H+ [cytosol] + Inosine [cytosol]. inosine transport in via proton symport (periplasm), encoded by nupG.
- H+ [periplasm] + Inosine [periplasm] <=> H+ [cytosol] + Inosine [cytosol]. inosine transport in via proton symport, reversible (periplasm), encoded by xapB.
- ATP [cytosol] + H2O [cytosol] + Isethionic acid [periplasm] => ADP [cytosol] + H+ [cytosol] + Isethionic acid [cytosol] + Phosphate [cytosol]. isethionate transport via ABC system (periplasm), encoded by (tauA and tauB and tauC) or (ssuA and ssuB and ssuC).
- ATP [cytosol] + H2O [cytosol] + KDO(2)-lipid IV(A) [cytosol] => ADP [cytosol] + H+ [cytosol] + Phosphate [cytosol] + KDO(2)-lipid IV(A) [periplasm]. KDO(2)-lipid IV A transport via ABC system (periplasm), encoded by msbA.
- H+ [periplasm] + L-Lactate [periplasm] <=> H+ [cytosol] + L-Lactate [cytosol]. L-lactate reversible transport via proton symport (periplasm), encoded by lldP or glcA.
- L-alanine-D-glutamate [periplasm] + H+ [periplasm] => L-alanine-D-glutamate [cytosol] + H+ [cytosol]. L-alanyl-D-glutamate transport in via proton symport (periplasm), encoded by dtpA or dtpB or dtpC or dtpD.
- L-alanine-L-glutamate [periplasm] + H+ [periplasm] => L-alanine-L-glutamate [cytosol] + H+ [cytosol]. L-alanyl-L-glutamate transport in via proton symport (periplasm), encoded by dtpA or dtpB or dtpC or dtpD.
- ATP [cytosol] + H2O [cytosol] + L-Leucine [periplasm] => ADP [cytosol] + H+ [cytosol] + L-Leucine [cytosol] + Phosphate [cytosol]. L-leucine transport via ABC system (periplasm), encoded by (livF and livG and livH and livJ and livM) or (livF and livG and livH and livK and livM).
- H+ [periplasm] + L-Leucine [periplasm] <=> H+ [cytosol] + L-Leucine [cytosol]. L-leucine reversible transport via proton symport (periplasm), encoded by brnQ.
- H+ [periplasm] + Lipoate [periplasm] => H+ [cytosol] + Lipoate [cytosol]. Lipoate transport via proton symport (periplasm), no gene assigned.
- H+ [periplasm] + L-Lyxose [periplasm] => H+ [cytosol] + L-Lyxose [cytosol]. L-Lyxose transport via proton symport (periplasm), encoded by rhaT.
- 2 H+ [periplasm] + D-Malate [periplasm] => 2 H+ [cytosol] + D-Malate [cytosol]. D-Malate transport via proton symport (2 H) (periplasm), encoded by dctA.
- ATP [cytosol] + H2O [cytosol] + Maltohexaose [periplasm] => ADP [cytosol] + H+ [cytosol] + Maltohexaose [cytosol] + Phosphate [cytosol]. maltohexaose transport via ABC system (periplasm), encoded by malE and malF and malG and malK.
- ATP [cytosol] + H2O [cytosol] + Maltopentaose [periplasm] => ADP [cytosol] + H+ [cytosol] + Maltopentaose [cytosol] + Phosphate [cytosol]. maltopentaose transport via ABC system (periplasm), encoded by malE and malF and malG and malK.
- ATP [cytosol] + H2O [cytosol] + Maltotriose [periplasm] => ADP [cytosol] + H+ [cytosol] + Maltotriose [cytosol] + Phosphate [cytosol]. Maltotriose transport via ABC system (periplasm) (EC 3.6.3), encoded by malE and malF and malG and malK.
- ATP [cytosol] + H2O [cytosol] + Maltotetraose [periplasm] => ADP [cytosol] + H+ [cytosol] + Maltotetraose [cytosol] + Phosphate [cytosol]. maltotetraose transport via ABC system (periplasm) (EC 3.6.3), encoded by malE and malF and malG and malK.
- ATP [cytosol] + H2O [cytosol] + Maltose [periplasm] => ADP [cytosol] + H+ [cytosol] + Maltose [cytosol] + Phosphate [cytosol]. maltose transport via ABC system (periplasm) (EC 3.6.3.19), encoded by malE and malF and malG and malK.
- Phosphoenolpyruvate [cytosol] + Maltose [periplasm] => Maltose 6'-phosphate [cytosol] + Pyruvate [cytosol]. maltose transport via PEP:Pyr PTS (periplasm), encoded by crr and malX and ptsH and ptsI.
- 2 Phosphate [cytosol] + D-Mannose 6-phosphate [periplasm] => D-Mannose 6-phosphate [cytosol] + 2 Phosphate [periplasm]. Mannose-6-phosphate transport via phosphate antiport (periplasm), encoded by uhpT.
- Phosphoenolpyruvate [cytosol] + 2(alpha-D-Mannosyl)-D-glycerate [periplasm] => 2(alpha-D-Mannosyl-6-phosphate)-D-glycerate [cytosol] + Pyruvate [cytosol]. 2-O-alpha-mannosyl-D-glycerate transport via PEP:Pyr PTS (periplasm), encoded by mngA and ptsH and ptsI.
- Phosphoenolpyruvate [cytosol] + D-Mannose [periplasm] => D-Mannose 6-phosphate [cytosol] + Pyruvate [cytosol]. D-mannose transport via PEP:Pyr PTS (periplasm), encoded by manX and manY and manZ and ptsH and ptsI.
- Methanol [periplasm] <=> Methanol [cytosol]. Methanol reversible transport via diffusion (periplasm), spontaneous (no gene).
- ATP [cytosol] + H2O [cytosol] + D-Methionine [periplasm] => ADP [cytosol] + H+ [cytosol] + D-Methionine [cytosol] + Phosphate [cytosol]. D-methionine transport via ABC system (periplasm), encoded by metI and metN and metQ.
- ATP [cytosol] + H2O [cytosol] + L-Methionine Sulfoxide [periplasm] => ADP [cytosol] + H+ [cytosol] + L-Methionine Sulfoxide [cytosol] + Phosphate [cytosol]. L-methionine S-oxide transport via ABC system (periplasm), no gene assigned.
- ATP [cytosol] + H2O [cytosol] + L-methionine-R-sulfoxide [periplasm] => ADP [cytosol] + H+ [cytosol] + L-methionine-R-sulfoxide [cytosol] + Phosphate [cytosol]. L-methionine R-oxide transport via ABC system (periplasm), no gene assigned.
- ATP [cytosol] + H2O [cytosol] + L-Methionine [periplasm] => ADP [cytosol] + H+ [cytosol] + L-Methionine [cytosol] + Phosphate [cytosol]. L-methionine transport via ABC system (periplasm), encoded by metI and metN and metQ.
- H+ [periplasm] + S-Methyl-L-methionine [periplasm] => H+ [cytosol] + S-Methyl-L-methionine [cytosol]. S-methylmethionine permease (periplasm), encoded by mmuP.
- Phosphoenolpyruvate [cytosol] + D-Mannitol [periplasm] => D-Mannitol 1-phosphate [cytosol] + Pyruvate [cytosol]. mannitol transport via PEP:Pyr PTS (periplasm), encoded by mtlA and ptsH and ptsI.
- H+ [periplasm] + Mn2+ [periplasm] => H+ [cytosol] + Mn2+ [cytosol]. manganese (Mn+2) transport in via proton symport (periplasm), encoded by mntH.
- ATP [cytosol] + H2O [cytosol] + methanesulfonate [periplasm] => ADP [cytosol] + H+ [cytosol] + methanesulfonate [cytosol] + Phosphate [cytosol]. methanesulfonate transport via ABC system (periplasm), encoded by ssuA and ssuB and ssuC.
- Nicotinate [periplasm] => Nicotinate [cytosol]. Nicotinic acid uptake (periplasm), no gene assigned.
- NMN [periplasm] => NMN [cytosol]. NMN permease (periplasm), encoded by pnuC.
- H2O [cytosol] + NMN [periplasm] => H+ [cytosol] + Nicotinamide [cytosol] + alpha-D-Ribose 5-phosphate [cytosol]. NMN transport via NMN glycohydrolase (periplasm) (EC 3.2.2.14), no gene assigned.
- 2 H+ [periplasm] + Orotate [periplasm] => 2 H+ [cytosol] + Orotate [cytosol]. Orotate transport via proton symport (2 H) (periplasm), encoded by dctA.
- ATP [cytosol] + H2O [cytosol] + 1,2-didodecanoyl-sn-glycerol 3-phosphate [cytosol] => ADP [cytosol] + H+ [cytosol] + Phosphate [cytosol] + 1,2-didodecanoyl-sn-glycerol 3-phosphate [periplasm]. phosphatidate transport via ABC system (n-C12:0, periplasm), encoded by msbA.
- ATP [cytosol] + H2O [cytosol] + 1,2-ditetradecanoyl-sn-glycerol 3-phosphate [cytosol] => ADP [cytosol] + H+ [cytosol] + Phosphate [cytosol] + 1,2-ditetradecanoyl-sn-glycerol 3-phosphate [periplasm]. phosphatidate transport via ABC system (n-C14:0, periplasm), encoded by msbA.
- ATP [cytosol] + H2O [cytosol] + 1,2-ditetradec-7-enoyl-sn-glycerol 3-phosphate [cytosol] => ADP [cytosol] + H+ [cytosol] + Phosphate [cytosol] + 1,2-ditetradec-7-enoyl-sn-glycerol 3-phosphate [periplasm]. phosphatidate transport via ABC system (n-C14:1, periplasm), encoded by msbA.
- ATP [cytosol] + H2O [cytosol] + 1,2-dihexadecanoyl-sn-glycerol 3-phosphate [cytosol] => ADP [cytosol] + H+ [cytosol] + Phosphate [cytosol] + 1,2-dihexadecanoyl-sn-glycerol 3-phosphate [periplasm]. phosphatidate transport via ABC system (n-C16:0, periplasm), encoded by msbA.
- ATP [cytosol] + H2O [cytosol] + 1,2-dihexadec-9-enoyl-sn-glycerol 3-phosphate [cytosol] => ADP [cytosol] + H+ [cytosol] + Phosphate [cytosol] + 1,2-dihexadec-9-enoyl-sn-glycerol 3-phosphate [periplasm]. phosphatidate transport via ABC system (n-C16:1, periplasm), encoded by msbA.
- ATP [cytosol] + H2O [cytosol] + 1,2-dioctadecanoyl-sn-glycerol 3-phosphate [cytosol] => ADP [cytosol] + H+ [cytosol] + Phosphate [cytosol] + 1,2-dioctadecanoyl-sn-glycerol 3-phosphate [periplasm]. phosphatidate transport via ABC system (n-C18:0, periplasm), encoded by msbA.
- ATP [cytosol] + H2O [cytosol] + 1,2-dioctadec-11-enoyl-sn-glycerol 3-phosphate [cytosol] => ADP [cytosol] + H+ [cytosol] + Phosphate [cytosol] + 1,2-dioctadec-11-enoyl-sn-glycerol 3-phosphate [periplasm]. phosphatidate transport via ABC system (n-C18:1, periplasm), encoded by msbA.
- H+ [periplasm] + Phenylacetaldehyde [periplasm] <=> H+ [cytosol] + Phenylacetaldehyde [cytosol]. phenylacetaldehyde reversible transport via proton symport (periplasm), no gene assigned.
- ATP [cytosol] + H2O [cytosol] + phosphatidylethanolamine (didodecanoyl, n-C12:0) [cytosol] => ADP [cytosol] + H+ [cytosol] + Phosphate [cytosol] + phosphatidylethanolamine (didodecanoyl, n-C12:0) [periplasm]. phosphatidylethanolamine transport via ABC system (n-C12:0, periplasm), encoded by msbA.
- ATP [cytosol] + H2O [cytosol] + phosphatidylethanolamine (ditetradecanoyl, n-C14:0) [cytosol] => ADP [cytosol] + H+ [cytosol] + Phosphate [cytosol] + phosphatidylethanolamine (ditetradecanoyl, n-C14:0) [periplasm]. phosphatidylethanolamine transport via ABC system (n-C14:0, periplasm), encoded by msbA.
- ATP [cytosol] + H2O [cytosol] + phosphatidylethanolamine (ditetradec-7-enoyl, n-C14:1) [cytosol] => ADP [cytosol] + H+ [cytosol] + Phosphate [cytosol] + phosphatidylethanolamine (ditetradec-7-enoyl, n-C14:1) [periplasm]. phosphatidylethanolamine transport via ABC system (n-C14:1, periplasm), encoded by msbA.
- ATP [cytosol] + H2O [cytosol] + phosphatidylethanolamine (dihexadecanoyl, n-C16:0) [cytosol] => ADP [cytosol] + H+ [cytosol] + Phosphate [cytosol] + phosphatidylethanolamine (dihexadecanoyl, n-C16:0) [periplasm]. phosphatidylethanolamine transport via ABC system (n-C16:0, periplasm), encoded by msbA.
- ATP [cytosol] + H2O [cytosol] + phosphatidylethanolamine (dihexadec-9enoyl, n-C16:1) [cytosol] => ADP [cytosol] + H+ [cytosol] + Phosphate [cytosol] + phosphatidylethanolamine (dihexadec-9enoyl, n-C16:1) [periplasm]. phosphatidylethanolamine transport via ABC system (n-C16:1, periplasm), encoded by msbA.
- ATP [cytosol] + H2O [cytosol] + phosphatidylethanolamine (dioctadecanoyl, n-C18:0) [cytosol] => ADP [cytosol] + H+ [cytosol] + Phosphate [cytosol] + phosphatidylethanolamine (dioctadecanoyl, n-C18:0) [periplasm]. phosphatidylethanolamine transport via ABC system (n-C18:0, periplasm), encoded by msbA.
- ATP [cytosol] + H2O [cytosol] + phosphatidylethanolamine (dioctadec-11-enoyl, n-C18:1) [cytosol] => ADP [cytosol] + H+ [cytosol] + Phosphate [cytosol] + phosphatidylethanolamine (dioctadec-11-enoyl, n-C18:1) [periplasm]. phosphatidylethanolamine transport via ABC system (n-C18:1, periplasm), encoded by msbA.
- ATP [cytosol] + H2O [cytosol] + Phosphatidylglycerol (didodecanoyl, n-C12:0) [cytosol] => ADP [cytosol] + H+ [cytosol] + Phosphate [cytosol] + Phosphatidylglycerol (didodecanoyl, n-C12:0) [periplasm]. phosphatidylglycerol transport via ABC system (n-C12:0, periplasm), encoded by msbA.
- ATP [cytosol] + H2O [cytosol] + Phosphatidylglycerol (ditetradecanoyl, n-C14:0) [cytosol] => ADP [cytosol] + H+ [cytosol] + Phosphate [cytosol] + Phosphatidylglycerol (ditetradecanoyl, n-C14:0) [periplasm]. phosphatidylglycerol transport via ABC system (n-C14:0, periplasm), encoded by msbA.
- ATP [cytosol] + H2O [cytosol] + Phosphatidylglycerol (ditetradec-7-enoyl, n-C14:1) [cytosol] => ADP [cytosol] + H+ [cytosol] + Phosphate [cytosol] + Phosphatidylglycerol (ditetradec-7-enoyl, n-C14:1) [periplasm]. phosphatidylglycerol transport via ABC system (n-C14:1, periplasm), encoded by msbA.
- ATP [cytosol] + H2O [cytosol] + Phosphatidylglycerol (dihexadecanoyl, n-C16:0) [cytosol] => ADP [cytosol] + H+ [cytosol] + Phosphate [cytosol] + Phosphatidylglycerol (dihexadecanoyl, n-C16:0) [periplasm]. phosphatidylglycerol transport via ABC system (n-C16:0, periplasm), encoded by msbA.
- ATP [cytosol] + H2O [cytosol] + Phosphatidylglycerol (dihexadec-9-enoyl, n-C16:1) [cytosol] => ADP [cytosol] + H+ [cytosol] + Phosphate [cytosol] + Phosphatidylglycerol (dihexadec-9-enoyl, n-C16:1) [periplasm]. phosphatidylglycerol transport via ABC system (n-C16:1, periplasm), encoded by msbA.
- ATP [cytosol] + H2O [cytosol] + Phosphatidylglycerol (dioctadecanoyl, n-C18:0) [cytosol] => ADP [cytosol] + H+ [cytosol] + Phosphate [cytosol] + Phosphatidylglycerol (dioctadecanoyl, n-C18:0) [periplasm]. phosphatidylglycerol transport via ABC system (n-C18:0, periplasm), encoded by msbA.
- ATP [cytosol] + H2O [cytosol] + Phosphatidylglycerol (dioctadec-11-enoyl, n-C18:1) [cytosol] => ADP [cytosol] + H+ [cytosol] + Phosphate [cytosol] + Phosphatidylglycerol (dioctadec-11-enoyl, n-C18:1) [periplasm]. phosphatidylglycerol transport via ABC system (n-C18:1, periplasm), encoded by msbA.
- ATP [cytosol] + H2O [cytosol] + Phosphatidylglycerophosphate (didodecanoyl, n-C12:0) [cytosol] => ADP [cytosol] + H+ [cytosol] + Phosphate [cytosol] + Phosphatidylglycerophosphate (didodecanoyl, n-C12:0) [periplasm]. phosphatidylglycerophosphate transport via ABC system (n-C12:0, periplasm), encoded by msbA.
- ATP [cytosol] + H2O [cytosol] + Phosphatidylglycerophosphate (ditetradecanoyl, n-C14:0) [cytosol] => ADP [cytosol] + H+ [cytosol] + Phosphate [cytosol] + Phosphatidylglycerophosphate (ditetradecanoyl, n-C14:0) [periplasm]. phosphatidylglycerophosphate transport via ABC system (n-C14:0, periplasm), encoded by msbA.
- ATP [cytosol] + H2O [cytosol] + Phosphatidylglycerophosphate (ditetradec-7-enoyl, n-C14:1) [cytosol] => ADP [cytosol] + H+ [cytosol] + Phosphate [cytosol] + Phosphatidylglycerophosphate (ditetradec-7-enoyl, n-C14:1) [periplasm]. phosphatidylglycerophosphate transport via ABC system (n-C14:1, periplasm), encoded by msbA.
- ATP [cytosol] + H2O [cytosol] + Phosphatidylglycerophosphate (dihexadecanoyl, n-C16:0) [cytosol] => ADP [cytosol] + H+ [cytosol] + Phosphate [cytosol] + Phosphatidylglycerophosphate (dihexadecanoyl, n-C16:0) [periplasm]. phosphatidylglycerophosphate transport via ABC system (n-C16:0, periplasm), encoded by msbA.
- ATP [cytosol] + H2O [cytosol] + Phosphatidylglycerophosphate (dihexadec-9-enoyl, n-C16:1) [cytosol] => ADP [cytosol] + H+ [cytosol] + Phosphate [cytosol] + Phosphatidylglycerophosphate (dihexadec-9-enoyl, n-C16:1) [periplasm]. phosphatidylglycerophosphate transport via ABC system (n-C16:1, periplasm), encoded by msbA.
- ATP [cytosol] + H2O [cytosol] + Phosphatidylglycerophosphate (dioctadecanoyl, n-C18:0) [cytosol] => ADP [cytosol] + H+ [cytosol] + Phosphate [cytosol] + Phosphatidylglycerophosphate (dioctadecanoyl, n-C18:0) [periplasm]. phosphatidylglycerophosphate transport via ABC system (n-C18:0, periplasm), encoded by msbA.
- ATP [cytosol] + H2O [cytosol] + Phosphatidylglycerophosphate (dioctadec-11-enoyl, n-C18:1) [cytosol] => ADP [cytosol] + H+ [cytosol] + Phosphate [cytosol] + Phosphatidylglycerophosphate (dioctadec-11-enoyl, n-C18:1) [periplasm]. phosphatidylglycerophosphate transport via ABC system (n-C18:1, periplasm), encoded by msbA.
- ATP [cytosol] + H2O [cytosol] + Protoheme [cytosol] => ADP [cytosol] + H+ [cytosol] + Phosphate [cytosol] + Protoheme [periplasm]. protoheme transport via ABC system (periplasm) (EC 3.6.3.41), encoded by ccmA and ccmB and ccmC and ccmD and ccmE.
- H+ [periplasm] + L-Phenylalanine [periplasm] <=> H+ [cytosol] + L-Phenylalanine [cytosol]. L-phenylalanine reversible transport via proton symport (periplasm), encoded by yddG or aroP or pheP.
- Sodium [periplasm] + (R)-Pantothenate [periplasm] => Sodium [cytosol] + (R)-Pantothenate [cytosol]. Pantothenate sodium symporter (periplasm), encoded by panF.
- Propanal [cytosol] <=> Propanal [periplasm]. propanal transport via channel (periplasm), no gene assigned.
- Sodium [periplasm] + Propionate (n-C3:0) [periplasm] => Sodium [cytosol] + Propionate (n-C3:0) [cytosol]. Na+/Propionate symporter (periplasm), encoded by putP.
- H+ [periplasm] + Phenylpropanoate [periplasm] <=> H+ [cytosol] + Phenylpropanoate [cytosol]. 3-phenylpropionate transport via proton symport, reversible (periplasm), encoded by hcaT.
- ATP [cytosol] + H2O [cytosol] + L-Prolinylglycine [periplasm] => ADP [cytosol] + H+ [cytosol] + Phosphate [cytosol] + L-Prolinylglycine [cytosol]. L-Prolinylglycine (Pro-Gly) transport via ABC system (periplasm), encoded by dppA and dppB and dppC and dppD and dppF.
- ATP [cytosol] + H2O [cytosol] + L-Proline [periplasm] => ADP [cytosol] + H+ [cytosol] + Phosphate [cytosol] + L-Proline [cytosol]. L-proline transport via ABC system (periplasm), encoded by proV and proW and proX.
- H+ [periplasm] + L-Proline [periplasm] <=> H+ [cytosol] + L-Proline [cytosol]. L-proline reversible transport via proton symport (periplasm), encoded by proP.
- Sodium [periplasm] + L-Proline [periplasm] => Sodium [cytosol] + L-Proline [cytosol]. Na+/Proline-L symporter (periplasm), encoded by putP.
- H+ [periplasm] + psicoselysine [periplasm] => H+ [cytosol] + psicoselysine [cytosol]. psicoselysine transport via proton symport (periplasm), encoded by frlA.
- ATP [cytosol] + H2O [cytosol] + Putrescine [periplasm] => ADP [cytosol] + H+ [cytosol] + Phosphate [cytosol] + Putrescine [cytosol]. putrescine transport via ABC system (periplasm) (EC 3.6.3.31), encoded by (potF and potG and potH and potI) or (potA and potB and potC and potD) or (ydcS and ydcT and ydcU and ydcV).
- Ornithine [cytosol] + Putrescine [periplasm] <=> Putrescine [cytosol] + Ornithine [periplasm]. putrescine/ornithine antiporter (periplasm), encoded by potE.
- Ornithine [cytosol] + L-Arginine [periplasm] <=> L-Arginine [cytosol] + Ornithine [periplasm]. arginine/ornithine antiporter (periplasm), encoded by ydgI.
- Agmatine [cytosol] + L-Arginine [periplasm] <=> L-Arginine [cytosol] + Agmatine [periplasm]. Arginine/agmatine antiport (periplasm), encoded by adiC.
- L-Arginine [cytosol] + H+ [periplasm] => H+ [cytosol] + L-Arginine [periplasm]. L-arginine transport out via proton antiport (cytoplasm to periplasm), encoded by argO.
- ATP [cytosol] + H2O [cytosol] + L-Arginine [periplasm] => ADP [cytosol] + L-Arginine [cytosol] + H+ [cytosol] + Phosphate [cytosol]. L-arginine transport via ABC system (periplasm) (EC 3.6.3.21), encoded by (argT and hisM and hisP and hisQ) or (artI and artJ and artM and artP and artQ).
- ATP [cytosol] + H2O [cytosol] + Ornithine [periplasm] => ADP [cytosol] + H+ [cytosol] + Ornithine [cytosol] + Phosphate [cytosol]. ornithine transport via ABC system (periplasm) (EC 3.6.3.21), encoded by argT and hisM and hisP and hisQ.
- H+ [periplasm] + Putrescine [periplasm] => H+ [cytosol] + Putrescine [cytosol]. putrescine transport in via proton symport, encoded by puuP or potE.
- Pyridoxamine [periplasm] => Pyridoxamine [cytosol]. pyridoxamine import, no gene assigned.
- Pyridoxine [periplasm] => Pyridoxine [cytosol]. pyridoxine import, no gene assigned.
- Pyridoxal [periplasm] => Pyridoxal [cytosol]. pyridoxal import, no gene assigned.
- Quinate [periplasm] <=> Quinate [cytosol]. Quinate transport (periplasm), no gene assigned.
- ATP [cytosol] + H2O [cytosol] + D-Ribose [periplasm] => ADP [cytosol] + H+ [cytosol] + Phosphate [cytosol] + D-Ribose [cytosol]. D-ribose transport via ABC system (periplasm) (EC 3.6.3.17), encoded by (yjfF and ytfQ and ytfR and ytfT) or (rbsA and rbsB and rbsC and rbsD) or (alsA and alsB and alsC).
- H+ [periplasm] + L-Rhamnose [periplasm] => H+ [cytosol] + L-Rhamnose [cytosol]. L-rhamnose transport via proton symport (periplasm), encoded by rhaT.
- Phosphoenolpyruvate [cytosol] + D-Sorbitol [periplasm] => Pyruvate [cytosol] + D-Sorbitol 6-phosphate [cytosol]. D-sorbitol transport via PEP:Pyr PTS (periplasm), encoded by ptsH and ptsI and srlA and srlB and srlE.
- H+ [periplasm] + L-Serine [periplasm] <=> H+ [cytosol] + L-Serine [cytosol]. L-serine reversible transport via proton symport (periplasm), encoded by sdaC or tdcC.
- Sodium [periplasm] + L-Serine [periplasm] => Sodium [cytosol] + L-Serine [cytosol]. L-serine via sodium symport (periplasm), encoded by sstT.
- H+ [periplasm] + Shikimate [periplasm] => H+ [cytosol] + Shikimate [cytosol]. shikimate transport in via proton symport (periplasm), encoded by shiA.
- Phosphoenolpyruvate [cytosol] + Sucrose [periplasm] => Pyruvate [cytosol] + Sucrose 6-phosphate [cytosol]. sucrose transport via PEP:Pyr  (periplasm), encoded by crr and murP and ptsH and ptsI.
- ATP [cytosol] + H2O [cytosol] + sulfoacetate [periplasm] => ADP [cytosol] + H+ [cytosol] + Phosphate [cytosol] + sulfoacetate [cytosol]. sulfoacetate transport via ABC system (periplasm), encoded by ssuA and ssuB and ssuC.
- 3 H+ [periplasm] + D-tartrate [periplasm] => 3 H+ [cytosol] + D-tartrate [cytosol]. D-tartrate transport via proton symport (3 H) (periplasm), encoded by dcuB.
- ATP [cytosol] + H2O [cytosol] + Taurine [periplasm] => ADP [cytosol] + H+ [cytosol] + Phosphate [cytosol] + Taurine [cytosol]. taurine transport via ABC system (periplasm) (EC 3.6.3.36), encoded by tauA and tauB and tauC.
- fused thiol:disulfide interchange protein (reduced) [cytosol] + protein disulfide isomerase II (oxidized) [periplasm] => fused thiol:disulfide interchange protein (oxidized) [cytosol] + protein disulfide isomerase II (reduced) [periplasm]. thiol:disulfide reductase (DsbC), encoded by dsbC and dsbD.
- fused thiol:disulfide interchange protein (reduced) [cytosol] + periplasmic disulfide isomerase/thiol-disulphide oxidase (oxidized) [periplasm] => fused thiol:disulfide interchange protein (oxidized) [cytosol] + periplasmic disulfide isomerase/thiol-disulphide oxidase (reduced) [periplasm]. thiol:disulfide reductase (DsbG), encoded by dsbD and dsbG.
- H+ [periplasm] + Thymidine [periplasm] => H+ [cytosol] + Thymidine [cytosol]. thymidine transport in via proton symport (periplasm), encoded by nupC or nupG.
- H+ [periplasm] + Thymidine [periplasm] <=> H+ [cytosol] + Thymidine [cytosol]. thymidine transport in via proton symport, reversible (periplasm), encoded by xapB.
- ATP [cytosol] + H2O [cytosol] + Thiamin [periplasm] => ADP [cytosol] + H+ [cytosol] + Phosphate [cytosol] + Thiamin [cytosol]. thiamine transport via ABC system (periplasm), encoded by thiB and thiP and thiQ.
- Thymine [cytosol] + H+ [periplasm] => H+ [cytosol] + Thymine [periplasm]. thymine transport out via proton antiport (periplasm), no gene assigned.
- Phosphoenolpyruvate [cytosol] + Trehalose [periplasm] => Pyruvate [cytosol] + alpha,alpha'-Trehalose 6-phosphate [cytosol]. trehalose transport via PEP:Pyr PTS (periplasm) (EC 2.7.1.69), encoded by crr and ptsH and ptsI and treB.
- H+ [periplasm] + L-Tryptophan [periplasm] <=> H+ [cytosol] + L-Tryptophan [cytosol]. L-tryptophan reversible transport via proton symport (periplasm), encoded by mtr or tnaB or yddG or aroP.
- H+ [periplasm] + L-Tyrosine [periplasm] <=> H+ [cytosol] + L-Tyrosine [cytosol]. L-tyrosine reversible transport via proton symport (periplasm), encoded by yddG or tyrP or aroP or pheP.
- H+ [periplasm] + Uracil [periplasm] => H+ [cytosol] + Uracil [cytosol]. uracil transport in via proton symport (periplasm), encoded by uraA.
- H+ [periplasm] + Uracil [periplasm] <=> H+ [cytosol] + Uracil [cytosol]. uracil transport in via proton symport, reversible (periplasm), encoded by rutG.
- Urea [periplasm] <=> Urea [cytosol]. Urea transport via facilitate diffusion (periplasm), encoded by glpF.
- H+ [periplasm] + Uridine [periplasm] => H+ [cytosol] + Uridine [cytosol]. uridine transport in via proton symport (periplasm), encoded by nupC or nupG.
- H+ [periplasm] + Uridine [periplasm] <=> H+ [cytosol] + Uridine [cytosol]. uridine transport in via proton symport, reversible (periplasm), encoded by xapB.
- ATP [cytosol] + H2O [cytosol] + L-Valine [periplasm] => ADP [cytosol] + H+ [cytosol] + Phosphate [cytosol] + L-Valine [cytosol]. L-valine transport via ABC system (periplasm), encoded by livF and livG and livH and livJ and livM.
- H+ [periplasm] + L-Valine [periplasm] <=> H+ [cytosol] + L-Valine [cytosol]. L-valine reversible transport via proton symport (periplasm), encoded by brnQ or (ygaH and ygaZ).
- H+ [periplasm] + Xanthine [periplasm] => H+ [cytosol] + Xanthine [cytosol]. xanthine transport in via proton symport (periplasm), encoded by xanP or xanQ.
- Xanthine [periplasm] <=> Xanthine [cytosol]. xanthine reversible transport (periplasm), no gene assigned.
- H+ [periplasm] + Xanthosine [periplasm] <=> H+ [cytosol] + Xanthosine [cytosol]. Xanthosine transport via proton symport (periplasm), encoded by xapB.
- H+ [periplasm] + L-Xylulose [periplasm] => H+ [cytosol] + L-Xylulose [cytosol]. L-xylulose transport in via proton symport (periplasm), encoded by yiaM and yiaN and yiaO.
- ATP [cytosol] + H2O [cytosol] + D-Xylose [periplasm] => ADP [cytosol] + H+ [cytosol] + Phosphate [cytosol] + D-Xylose [cytosol]. D-xylose transport via ABC system (periplasm), encoded by xylF and xylG and xylH.
- H+ [periplasm] + D-Xylose [periplasm] => H+ [cytosol] + D-Xylose [cytosol]. D-xylose transport in via proton symport (periplasm), encoded by xylE.
- ATP [cytosol] + H2O [cytosol] + L-Arabinose [periplasm] => ADP [cytosol] + L-Arabinose [cytosol] + H+ [cytosol] + Phosphate [cytosol]. L-arabinose transport via ABC system (periplasm) (EC 3.6.3.17), encoded by araF and araG and araH.
- L-Arabinose [periplasm] + H+ [periplasm] <=> L-Arabinose [cytosol] + H+ [cytosol]. L-arabinose transport via proton symport (periplasm), encoded by araE.
- L-Arabinose [cytosol] + H+ [periplasm] => H+ [cytosol] + L-Arabinose [periplasm]. L-arabinose transport via proton antiport (periplasm), encoded by ydeA.
- 1,5-Diaminopentane [cytosol] + H+ [periplasm] + L-Lysine [periplasm] => H+ [cytosol] + L-Lysine [cytosol] + 1,5-Diaminopentane [periplasm]. Lysine/Cadaverine antiporter (periplasm), encoded by cadB.
- L-Lysine [cytosol] + H+ [periplasm] => H+ [cytosol] + L-Lysine [periplasm]. L-lysine transport out via proton antiport (cytoplasm to periplasm), encoded by argO.
- ATP [cytosol] + H2O [cytosol] + L-Lysine [periplasm] => ADP [cytosol] + H+ [cytosol] + L-Lysine [cytosol] + Phosphate [cytosol]. L-lysine transport via ABC system (periplasm) (EC 3.6.3.21), encoded by argT and hisM and hisP and hisQ.
- H+ [periplasm] + L-Lysine [periplasm] => H+ [cytosol] + L-Lysine [cytosol]. L-lysine transport in via proton symport (periplasm), encoded by lysP.
- Citrate [cytosol] + H+ [periplasm] => H+ [cytosol] + Citrate [periplasm]. citrate transport out via proton antiport (periplasm), no gene assigned.
- Succinate [cytosol] + Citrate [periplasm] => Citrate [cytosol] + Succinate [periplasm]. Citrate transport via succinate antiport (periplasm), encoded by citT.
- 2 H+ [periplasm] + Succinate [periplasm] => 2 H+ [cytosol] + Succinate [cytosol]. succinate transport via proton symport (2 H) (periplasm), encoded by dctA.
- Succinate [cytosol] + L-Aspartate [periplasm] => L-Aspartate [cytosol] + Succinate [periplasm]. succinate:aspartate antiporter (periplasm), encoded by dcuA or dcuB or dcuC. Closed in the default model.
- 3 H+ [periplasm] + Succinate [periplasm] => 3 H+ [cytosol] + Succinate [cytosol]. Succintate transport via proton symport (3 H) (periplasm), encoded by dcuB or dcuA.
- Succinate [cytosol] + H+ [periplasm] => H+ [cytosol] + Succinate [periplasm]. succinate transport out via proton antiport (periplasm), no gene assigned.
- Succinate [cytosol] + L-tartrate [periplasm] <=> L-tartrate [cytosol] + Succinate [periplasm]. Tartrate/succinate antiporter (periplasm), encoded by ttdT.
- Succinate [cytosol] + Fumarate [periplasm] => Fumarate [cytosol] + Succinate [periplasm]. succinate:fumarate antiporter (periplasm), encoded by dcuB or dcuC or dcuA. Closed in the default model.
- Succinate [cytosol] + L-Malate [periplasm] => L-Malate [cytosol] + Succinate [periplasm]. succinate:malate antiporter (periplasm), encoded by dcuA or dcuB or dcuC. Closed in the default model.
- L-Malate [cytosol] + H+ [periplasm] => H+ [cytosol] + L-Malate [periplasm]. L-malate transport out via proton antiport (periplasm), no gene assigned.
- 2 H+ [periplasm] + L-Malate [periplasm] => 2 H+ [cytosol] + L-Malate [cytosol]. Malate transport via proton symport (2 H) (periplasm), encoded by dctA.
- 3 H+ [periplasm] + L-Malate [periplasm] => 3 H+ [cytosol] + L-Malate [cytosol]. Malate transport via proton symport (3 H) (periplasm), encoded by dcuB or dcuA.
- Succinate [cytosol] + D-tartrate [periplasm] => D-tartrate [cytosol] + Succinate [periplasm]. succinate:D-tartrate antiporter (periplasm), encoded by dcuB. Closed in the default model.
- ATP [cytosol] + H2O [cytosol] + D-Carnitine [periplasm] => ADP [cytosol] + D-Carnitine [cytosol] + H+ [cytosol] + Phosphate [cytosol]. D-carnitine transport via ABC system (periplasm), encoded by proV and proW and proX.
- D-Carnitine [periplasm] + H+ [periplasm] <=> D-Carnitine [cytosol] + H+ [cytosol]. D-carnitine outward transport (H+ antiport), encoded by proP.
- D-Carnitine [cytosol] + L-Carnitine [periplasm] => L-Carnitine [cytosol] + D-Carnitine [periplasm]. L-carnitine/D-carnitine antiporter (periplasm), encoded by caiT.
- ATP [cytosol] + L-Cysteine [cytosol] + H2O [cytosol] => ADP [cytosol] + H+ [cytosol] + Phosphate [cytosol] + L-Cysteine [periplasm]. L-cysteine export via ABC system (cytoplasm to periplasm) (EC 3.6.3.21), encoded by cydC and cydD.
- ATP [cytosol] + H2O [cytosol] + L-Cysteine [periplasm] => ADP [cytosol] + L-Cysteine [cytosol] + H+ [cytosol] + Phosphate [cytosol]. L-cysteine uptake via ABC system (periplasm) (EC 3.6.3.21), no gene assigned.
- L-Cysteine [cytosol] => L-Cysteine [periplasm]. L-cysteine export via facilitated transport, encoded by eamB or eamA.
- Formate [periplasm] + H+ [periplasm] => Formate [cytosol] + H+ [cytosol]. formate transport via proton symport (uptake only, periplasm), encoded by focA or focB.
- Formate [cytosol] => Formate [periplasm]. formate transport via diffusion (cytoplasm to periplasm), encoded by focA or focB.
- ATP [cytosol] + Reduced glutathione [cytosol] + H2O [cytosol] => ADP [cytosol] + H+ [cytosol] + Phosphate [cytosol] + Reduced glutathione [periplasm]. glutathione export via ABC system (cytoplasm to periplasm), encoded by cydC and cydD.
- ATP [cytosol] + H2O [cytosol] + Reduced glutathione [periplasm] => ADP [cytosol] + Reduced glutathione [cytosol] + H+ [cytosol] + Phosphate [cytosol]. Reduced glutathione via ABC system (periplasm), encoded by gsiA and gsiB and gsiC and gsiD.
- H+ [cytosol] + Indole [cytosol] => H+ [periplasm] + Indole [periplasm]. Indole transport via proton symport, irreversible (periplasm), encoded by (acrE and acrF) and tolC.
- H+ [periplasm] + Indole [periplasm] <=> H+ [cytosol] + Indole [cytosol]. Indole transport via proton symport, reversible (periplasm), encoded by mtr.
- Lactose [cytosol] + H+ [periplasm] => H+ [cytosol] + Lactose [periplasm]. Lactose transport via proton aniport (periplasm), encoded by setB or setA or ydeA.
- H+ [periplasm] + Lactose [periplasm] <=> H+ [cytosol] + Lactose [cytosol]. Lactose transport via proton symport (periplasm), encoded by lacY.
- H+ [periplasm] + Melibiose [periplasm] => H+ [cytosol] + Melibiose [cytosol]. melibiose transport in via symport (periplasm), encoded by melB.
- Melibiose [cytosol] + H+ [periplasm] => H+ [cytosol] + Melibiose [periplasm]. melibiose transport in via antiport (periplasm), encoded by ydeA.
- ATP [cytosol] + H2O [cytosol] + Spermidine [periplasm] => ADP [cytosol] + H+ [cytosol] + Phosphate [cytosol] + Spermidine [cytosol]. spermidine transport via ABC system (periplasm) (EC 3.6.3.31), encoded by (potA and potB and potC and potD) or (ydcS and ydcT and ydcU and ydcV).
- Spermidine [cytosol] + H+ [periplasm] => H+ [cytosol] + Spermidine [periplasm]. spermidine transport out via proton antiport (periplasm), encoded by mdtI and mdtJ.
- ATP [cytosol] + H2O [cytosol] + L-Threonine [periplasm] => ADP [cytosol] + H+ [cytosol] + Phosphate [cytosol] + L-Threonine [cytosol]. L-threonine transport via ABC system (periplasm), encoded by livF and livG and livH and livJ and livM.
- L-Threonine [cytosol] + H+ [periplasm] => H+ [cytosol] + L-Threonine [periplasm]. L-threonine efflux transport via proton antiport (periplasm), encoded by rhtA or rhtC.
- H+ [periplasm] + L-Threonine [periplasm] <=> H+ [cytosol] + L-Threonine [cytosol]. L-threonine reversible transport via proton symport (periplasm), encoded by tdcC.
- Sodium [periplasm] + L-Threonine [periplasm] => Sodium [cytosol] + L-Threonine [cytosol]. L-threonine  via sodium symport (periplasm), encoded by sstT.